Cardiolipin Biosynthesis CL(i-14:0/a-13:0/i-22:0/a-15:0)[rac] (SMP0359091)

Organism: Homo sapiens
Category: Metabolite Pathway / Metabolic

Description
Cardiolipin (CL) is an important component of the inner mitochondrial membrane where it constitutes about 20% of the total lipid composition. It is essential for the optimal function of numerous enzymes that are involved in mitochondrial energy metabolism (Wikipedia). Cardiolipin biosynthesis occurs mainly in the mitochondria, but there also exists an alternative synthesis route for CDP-diacylglycerol that takes place in the endoplasmic reticulum. This second route may supplement this pathway. All membrane-localized enzymes are coloured dark green in the image. First, dihydroxyacetone phosphate (or glycerone phosphate) from glycolysis is used by the cytosolic enzyme glycerol-3-phosphate dehydrogenase [NAD(+)] to synthesize sn-glycerol 3-phosphate. Second, the mitochondrial outer membrane enzyme glycerol-3-phosphate acyltransferase esterifies an acyl-group to the sn-1 position of sn-glycerol 3-phosphate to form 1-acyl-sn-glycerol 3-phosphate (lysophosphatidic acid or LPA). Third, the enzyme 1-acyl-sn-glycerol-3-phosphate acyltransferase converts LPA into phosphatidic acid (PA or 1,2-diacyl-sn-glycerol 3-phosphate) by esterifying an acyl-group to the sn-2 position of the glycerol backbone. PA is then transferred to the inner mitochondrial membrane to continue cardiolipin synthesis. Fourth, magnesium-dependent phosphatidate cytidylyltransferase catalyzes the conversion of PA into CDP-diacylglycerol. Fifth, CDP-diacylglycerol--glycerol-3-phosphate 3-phosphatidyltransferase synthesizes phosphatidylglycerophosphate (PGP). Sixth, phosphatidylglycerophosphatase and protein-tyrosine phosphatase dephosphorylates PGP to form phosphatidylglycerol (PG). Last, cardiolipin synthase catalyzes the synthesis of cardiolipin by transferring a phosphatidyl group from a second CDP-diacylglycerol to PG. It requires a divalent metal cation cofactor.

Proteins
Glycerol-3-phosphate dehydrogenase [NAD(+)], cytoplasmic (GPD1, P21695); 1-Acyl-sn-glycerol-3-phosphate acyltransferase epsilon (AGPAT5, Q9NUQ2); Phosphatidate cytidylyltransferase 2 (CDS2, O95674); CDP-diacylglycerol--glycerol-3-phosphate 3-phosphatidyltransferase, mitochondrial (PGS1, Q32NB8); Phosphatidylglycerophosphatase and protein-tyrosine phosphatase 1 (PTPMT1, Q8WUK0); Cardiolipin synthase (CRLS1, Q9UJA2); Glycerol-3-phosphate acyltransferase

Genes in the diagram
GPAM

Metabolites
Anteisotridecanoyl-CoA; CDP-DG(i-14:0/a-13:0); CDP-DG(i-22:0/a-15:0); Coenzyme A; Cytidine monophosphate; Cytidine triphosphate; Dihydroxyacetone phosphate; Glycerol 3-phosphate; Hydrogen Ion; Isotetradecanoyl-CoA; LysoPA(i-14:0/0:0); NAD; NADH; PA(i-14:0/a-13:0); PG(16:0/16:0); PGP(i-14:0/a-13:0); Phosphate; Pyrophosphate; Water

Reactions among these elements
1. Dihydroxyacetone phosphate + NADH => Glycerol 3-phosphate + NAD; catalyst: Glycerol-3-phosphate dehydrogenase [NAD(+)], cytoplasmic (GPD1)
2. Isotetradecanoyl-CoA + Glycerol 3-phosphate => Coenzyme A + LysoPA(i-14:0/0:0); catalyst: Glycerol-3-phosphate acyltransferase (GPAM)
3. LysoPA(i-14:0/0:0) + Anteisotridecanoyl-CoA => PA(i-14:0/a-13:0) + Coenzyme A; catalyst: 1-Acyl-sn-glycerol-3-phosphate acyltransferase epsilon (AGPAT5)
4. Cytidine triphosphate + PA(i-14:0/a-13:0) => Pyrophosphate + CDP-DG(i-14:0/a-13:0); catalyst: Phosphatidate cytidylyltransferase 2 (CDS2)
5. CDP-DG(i-14:0/a-13:0) + Glycerol 3-phosphate => PGP(i-14:0/a-13:0) + Cytidine monophosphate; catalyst: CDP-diacylglycerol--glycerol-3-phosphate 3-phosphatidyltransferase, mitochondrial (PGS1)

References
PMID 16678169, PMID 21173190, PMID 22409430, PMID 18238778, PMID 16460752, PMID 24549054, PMID 7772607, PMID 14702039, PMID 17974005